Generated by homology with MetaCyc database (JunGeng/Microbiota-D3): gluconeogenesis I
Organism: Bifidobacterium pseudocatenulatum DSM 20438 = JCM 1200 = LMG 10505
6 reactions and 6 genes.

1. fructose-bisphosphate aldolase;fructose-1,6-bisphosphate aldolase;D-fructose-1,6-bisphosphate D-glyceraldehyde-3-phosphate-lyase (glycerone-phosphate-forming);fructose bisphosphate aldolase;D-fructose 1,6-bisphosphate aldolase (F16ALDOLASE-RXN), EC 4.1.2.13
   beta-D-fructose 1,6-bisphosphate <-> glycerone phosphate + D-glyceraldehyde 3-phosphate  (system)
   Genes: fbaA

2. triose phosphate isomerase;D-glyceraldehyde-3-phosphate aldose-ketose-isomerase;triosephosphate isomerase;triose-phosphate isomerase (TRIOSEPISOMERIZATION-RXN), EC 5.3.1.1
   D-glyceraldehyde 3-phosphate <-> glycerone phosphate  (system)
   Genes: BBPC_RS04775 or tpiA

3. glyceraldehyde-3-phosphate dehydrogenase;NAD-dependent glyceraldehyde-3-phosphate dehydrogenase;NAD+-dependent glyceraldehyde-3-phosphate dehydrogenase;glyceraldehyde 3-phosphate dehydrogenase (GAPOXNPHOSPHN-RXN), EC 1.2.1.12
   D-glyceraldehyde 3-phosphate + NAD+ + phosphate <-> 3-phospho-D-glyceroyl-phosphate + NADH + H+  (system)
   Genes: gap

4. phosphoglycerate kinase;3-phosphoglycerate kinase (PHOSGLYPHOS-RXN), EC 2.7.2.3
   ATP + 3-phospho-D-glycerate <-> ADP + 3-phospho-D-glyceroyl-phosphate  (system)
   Genes: BBPC_RS04775 or tpiA

5. enolase;phosphoglycerate enolase;phosphopyruvate hydratase (2PGADEHYDRAT-RXN), EC 4.2.1.11
   2-phospho-D-glycerate <-> phosphoenolpyruvate + H2O  (system)
   Genes: eno

6. phosphohexose isomerase;phosphoglucose isomerase;glucose-6-phosphate isomerase;Glucose-6-phosphate isomerase;glucose 6-phosphate isomerase (PGLUCISOM-RXN), EC 5.3.1.9
   D-glucose-6-phosphate <-> beta-D-fructofuranose 6-phosphate  (system)
   Genes: pgi

Genes: gap, fbaA, eno, BBPC_RS04775, tpiA, pgi